# Triacylglycerol Degradation TG(22:1(13Z)/20:1(13Z)/20:1(13Z)) (SMP0014171, PW015035)

Organism: Arabidopsis thaliana
Category: Metabolite Pathway / Metabolic

## Summary
In higher plants, the primary seed storage reserve is triacylglycerol rather than carbohydrates. Thus, triacylglycerol degradation is an important pathway from which plants obtain energy for growth. First, triacylglycerol lipase, an enzyme localized to the oil body (storage vacuole) membrane, catalyzes the conversion of a triglyceride into a 1,2-diglyceride. Second, the predicted enzyme diglyceride lipase (coloured orange in the image) is theorized to catalyze the conversion of a 1,2-diglyceride iinto a 2-acylglycerol. Third, a 2-acylglycerol is spontaneously converted into a 1-monoglyceride. Fourth, acylhydrolase catalyzes the conversion of a 1-monoglyceride into glycerol. Fifth, glycerol kinase catalyzes the conversion of glycerol into glycerol 3-phosphate. Sixth, glycerol-3-phosphate dehydrogenase (coloured dark green in the image), localized to the mitochondrial inner membrane, catalyzes the conversion of glycerol 3-phosphate into glycerone phosphate.

## Steps
1. Water + TG(22:1(13Z)/20:1(13Z)/20:1(13Z)) => DG(22:1(13Z)/20:1(13Z)/0:0) + Hydrogen Ion + Paullinic acid; catalyst: triacylglycerol lipase (SDP1); EC 3.1.1.3
2. Water + DG(22:1(13Z)/20:1(13Z)/0:0) => Hydrogen Ion + MG(0:0/20:1(13Z)/0:0) + Erucic acid; catalyst: diglyceride lipase (?); EC 3.1.1.34/3.1.1.79
3. MG(0:0/20:1(13Z)/0:0) => MG(20:1(13Z)/0:0/0:0); spontaneous
4. Water + MG(20:1(13Z)/0:0/0:0) => Glycerol + Paullinic acid + Hydrogen Ion; catalyst: acylhydrolase (DSEL); EC 3.1.1.23
5. Glycerol + Adenosine triphosphate <=> Adenosine diphosphate + Hydrogen Ion + Glycerol 3-phosphate; catalyst: glycerol kinase (NHO1); EC 2.7.1.30
6. Transport: Glycerol 3-phosphate [Cytosol] => Glycerol 3-phosphate [Mitochondrial Inner Membrane]; transporter: glycerol 3-phosphate transporter (?)
7. Glycerol 3-phosphate + an electron-transfer quinone => Glycerone phosphate + electron-transfer quinol; catalyst: glycerol-3-phosphate dehydrogenase (SDP6); EC 1.1.5.3

## Linked pathways
diacylglycerol and triacylglycerol biosynthesis via TG(22:1(13Z)/20:1(13Z)/20:1(13Z))

## Proteins
glycerol kinase (NHO1, Q9M8L4); acylhydrolase (DSEL, O49523); glycerol 3-phosphate transporter (?, Z0Z000); glycerol-3-phosphate dehydrogenase (SDP6, Q9SS48); diglyceride lipase (?, Z0Z000); triacylglycerol lipase (SDP1, Q9LZA6)

## Metabolites
Adenosine diphosphate; Adenosine triphosphate; DG(22:1(13Z)/20:1(13Z)/0:0); Erucic acid; Glycerol; Glycerol 3-phosphate; Glycerone phosphate; Hydrogen Ion; MG(0:0/20:1(13Z)/0:0); MG(20:1(13Z)/0:0/0:0); Paullinic acid; TG(22:1(13Z)/20:1(13Z)/20:1(13Z)); Water; an electron-transfer quinone; electron-transfer quinol

## References
PMID 22303259, PMID 21477884, PMID 14756771, PMID 12586344, PMID 11130712, PMID 27862469, PMID 11130713